Organism: Saccharomyces cerevisiae
Category: Metabolite Pathway / Metabolic

Summary:
The biosynthesis of cardiolipin (CL) begins in the endoplasmic reticulum. Glycerone phosphate interacts with an NADPH resulting in the release of NADP and glycerol 3-phosphate. Glycerol 3-phosphate reacts with glycerol-3-phosphate O-acyltransferase resulting in the release of 1-acyl-sn-glycerol 3-phosphate (lysophosphatidic acid or LysoPA). The resulting compound reacts with an acyl-CoA via lysophosphatidate acyltransferase, resulting in the release of a phosphatidic acid (PA or 1,2-diacyl-sn-glycerol 3-phosphate). Phosphatidic acid is transported to the mitochondrial outer membrane. Once in, it gets transported into the mitochondrial inner membrane. The phosphatidic acid reacts with cytidine triphosphate through a phosphatidate cytidyltransferase resulting in the release of a CDP-diacylglycerol (CDP-DG). The resulting compound reacts with a glycerol 3-phosphate through a CDP-diacylglycerol-glycerol-3-phosphate 3-phosphatidyltransferase resulting in the release of cytidine monophosphate and phosphatidylglycerophosphate (PGP). PGP reacts with phosphatidylglycerophosphatase GEP4 resulting in the release of phosphatidylglycerol (PG). PG reacts with a CDP-DG through a cardiolipin synthase resulting in the release of CL and cytidine monophosphate. Cardiolipin remodelling begins with the removal of an acyl chain to form 1-monolysocardiolipin (1-MLCL) via the lipase Cld1p. This is followed by the enzyme Taz1p transferring an acyl chain from a phospholipid (e.g. phosphatidylcholine) to reform cardiolipin.

Reactions and transport:
1. Hydrogen Ion + Glycerone phosphate + NADPH => NADP + Glycerol 3-phosphate
2. (2E)-Hexadecenoyl-CoA + Glycerol 3-phosphate => Coenzyme A + 1-palmitoylglycerol 3-phosphate; catalysed by Glycerol-3-phosphate O-acyltransferase (GPT2, SCT1)
3. Palmityl-CoA + 1-palmitoylglycerol 3-phosphate => Coenzyme A + PA(14:1(11Z)/14:1(11Z)); catalysed by oleoyl-CoA: lysophosphatidate acyltransferase (LOA1, ALE1, TGL4, SLC1, TGL5)
4. Transport: PA(14:1(11Z)/14:1(11Z)) [Mitochondrial Outer Membrane] => PA(14:1(11Z)/14:1(11Z)) [Inner Membrane]; transporter: Ups1/Mdm35p heterodimer (UPS1, MDM35)
5. Transport: PA(14:1(11Z)/14:1(11Z)) [Endoplasmic Reticulum] => PA(14:1(11Z)/14:1(11Z)) [Mitochondrial Outer Membrane]; transporter: ERMES COMPLEX (MMM1, MDM12, MDM10, MDM34)
6. Cytidine triphosphate + PA(14:1(11Z)/14:1(11Z)) + Hydrogen Ion => Pyrophosphate + CDP-DG(14:1(11Z)/14:1(11Z)); catalysed by Phosphatidate cytidylyltransferase (CDS1, TAM41); EC 2.7.7.41
7. CDP-DG(14:1(11Z)/14:1(11Z)) + Glycerol 3-phosphate => Cytidine monophosphate + PGP(16:0/16:0) + Hydrogen Ion; catalysed by CDP-diacylglycerol--glycerol-3-phosphate 3-phosphatidyltransferase (PGS1); EC 2.7.8.5
8. Water + PGP(16:0/16:0) => PG(16:0/16:0) + Phosphate; catalysed by Phosphatidylglycerophosphatase GEP4, mitochondrial (GEP4); EC 3.1.3.27
9. PG(16:0/16:0) + CDP-DG(16:1(11Z)/24:1(9Z)) => Cytidine monophosphate + CL(14:1(11Z)/14:1(11Z)/16:1(11Z)/24:1(9Z)) + Hydrogen Ion; catalysed by Cardiolipin synthase (CMP-forming) (CRD1); EC 2.7.8.41
10. CL(14:1(11Z)/14:1(11Z)/16:1(11Z)/24:1(9Z)) => CL(14:1(11Z)/14:1(11Z)/16:1(11Z)/24:1(9Z)) (the change is not specified)
11. CL(14:1(11Z)/14:1(11Z)/16:1(11Z)/24:1(9Z)) => 1-MLCL(0:0/16:0/16:0/16:0); catalysed by lipase Cldp1 (CENPK1137D_3078)
12. 1-MLCL(0:0/16:0/16:0/16:0) => 2-MLCL(16:0/16:0/16:0/0:0)
13. 2-MLCL(16:0/16:0/16:0/0:0) => 2-MLCL(16:0/16:0/16:0/0:0) (the change is not specified)
14. 2-MLCL(16:0/16:0/16:0/0:0) => CL(14:1(11Z)/14:1(11Z)/16:1(11Z)/24:1(9Z)); catalysed by transacylase Taz1p (CENPK1137D_1833)

Proteins:
Glycerol-3-phosphate O-acyltransferase 2 (GPT2, P36148); Glycerol-3-phosphate O-acyltransferase 1 (SCT1, P32784); acyl-CoA:lyso-phospholipid acyltransferase (ALE1, Q08548); Probable 1-acyl-sn-glycerol-3-phosphate acyltransferase (SLC1, P33333); Lipase 4 (TGL4, P36165); Lysophosphatidic acid:oleoyl-CoA acyltransferase 1 (LOA1, Q06508); Lipase 5 (TGL5, Q12043); CDP-diacylglycerol--glycerol-3-phosphate 3-phosphatidyltransferase (PGS1, P25578); Phosphatidate cytidylyltransferase, mitochondrial (TAM41, P53230); Phosphatidylglycerophosphatase GEP4, mitochondrial (GEP4, P38812); Protein UPS1, mitochondrial (UPS1, Q05776); Mitochondrial distribution and morphology protein 34 (MDM34, P53083); Phosphatidate cytidylyltransferase (CDS1, P38221); Mitochondrial distribution and morphology protein 35 (MDM35, O60200); Maintenance of mitochondrial morphology protein 1 (MMM1, P41800); Mitochondrial distribution and morphology protein 10 (MDM10, P18409); Mitochondrial distribution and morphology protein 12 (MDM12, Q92328); Cardiolipin synthase (CMP-forming) (CRD1, Q07560); lipase Cldp1 (CENPK1137D_3078, N1P9W4); transacylase Taz1p (CENPK1137D_1833, N1NWI7)

Metabolites:
(2E)-Hexadecenoyl-CoA; 1-MLCL(0:0/16:0/16:0/16:0); 1-palmitoylglycerol 3-phosphate; 2-MLCL(16:0/16:0/16:0/0:0); CDP-DG(14:1(11Z)/14:1(11Z)); CDP-DG(16:1(11Z)/24:1(9Z)); CL(14:1(11Z)/14:1(11Z)/16:1(11Z)/24:1(9Z)); Coenzyme A; Cytidine monophosphate; Cytidine triphosphate; Glycerol 3-phosphate; Glycerone phosphate; Hydrogen Ion; NADP; NADPH; PA(14:1(11Z)/14:1(11Z)); PG(16:0/16:0); PGP(16:0/16:0); Palmityl-CoA; Phosphate; Pyrophosphate; Water

References:
PMID 8196651, PMID 7961476, PMID 15210723, PMID 7476212, PMID 8789261, PMID 9169874, PMID 11544256, PMID 8196765, PMID 24374639, PMID 7608137, PMID 1332308, PMID 8972579, PMID 8203164

Pathway: Cardiolipin Biosynthesis CL(14:1(11Z)/14:1(11Z)/16:1(11Z)/24:1(9Z)) (SMP0008561, PW009419)